One subsystem of Gut microbiome atlas model msp_0007, a genome-scale metabolic model of Bacteroides ovatus (metagenomic species pangenome msp_0007): 6 reactions.
The model file names no subsystems; reactions are grouped by the subsystem or pathway that their identifiers have in BiGG, VMH, KEGG or MetaCyc, so a group may be only a fragment of its pathway.

- 2 Putrescine <=> NH3 + Homospermidine in the cytosol. Putrescine:putrescine 4-aminobutyltransferase (ammonia-forming) (EC 2.5.1.44), no gene assigned.
- NADH + NH3 + H+ + Allysine => H2O + NAD + L-Lysine in the cytosol. L-Lysine:NAD+ 6-oxidoreductase (deaminating) (EC 1.4.1.18), no gene assigned.
- H2O + NAD + L-Lysine <=> NADH + NH3 + H+ + 2-Aminoadipate 6-semialdehyde in the cytosol. L-Lysine:NAD+ 6-oxidoreductase (deaminating) (EC 1.4.1.18), no gene assigned.
- 2-Aminoadipate 6-semialdehyde => H2O + H+ + delta1-Piperideine-6-L-carboxylate in the cytosol. 2-Aminoadipate 6-semialdehyde (EC 1.4.1.18), no gene assigned.
- NADPH + H+ + Tropinone => NADP + Tropine in the cytosol. pseudotropine:NADP+ 3-oxidoreductase (EC 1.1.1.206, 1.1.1.236), no gene assigned.
- PLCT + (E)-Cinnamoyl-CoA <=> (E)-Cinnamate + (R)-Phenyllactyl-CoA in the cytosol. (E)-cinnamoyl-CoA:(R)-phenyllactate CoA-transferase (EC 2.8.3.17), no gene assigned.

Subsystem: Tropane, piperidine and pyridine alkaloid biosynthesis